One subsystem of SRR9222076.asm1 (Gibbons-Lab/2021_microbiome_course_data), a genome-scale metabolic model of an organism or community that the file does not name: 3 reactions and 3 genes.
The model file names no subsystems; reactions are grouped by the subsystem or pathway that their identifiers have in BiGG, VMH, KEGG or MetaCyc, so a group may be only a fragment of its pathway.

reaction | equation | compartment | EC | gene rule | PMID
Glycerate kinase | ATP + (R)-Glycerate => 3-Phospho-D-glycerate + ADP + H+ | cytosol | - | k141_81_119 | -
Glycerol kinase (reversible) | ATP + Glycerol => ADP + Glycerol 3-phosphate + H+ | cytosol | - | k141_60_20 | -
NAD diphosphatase, peroxisomal | H2O + NAD+ <=> AMP + NMN + 2 H+ | cytosol | - | k141_103_3 | -

Subsystem: Lipid Metabolism